One subsystem of Lactobacillus plantarum WHE 92 (Tjmoutinho/Lactobacillus), a genome-scale metabolic model of Lactiplantibacillus plantarum WHE 92: 7 reactions and 7 genes.
The model file names no subsystems; reactions are grouped by the subsystem or pathway that their identifiers have in BiGG, VMH, KEGG or MetaCyc, so a group may be only a fragment of its pathway.

1. UDP-N-acetylmuramoyl-L-alanyl-D-glutamate:L-lysine gamma-ligase (ADP-forming), EC 6.3.2.7
   ATP + L-Lysine + UDP-N-acetylmuramoyl-L-alanyl-D-glutamate <=> ADP + Phosphate + H+ + UDP-N-acetylmuramoyl-L-alanyl-D-glutamyl-L-lysine  (cytosol)
   Genes: 1390373_._4_._peg_._587

2. Undecaprenyl-diphosphate phosphohydrolase, EC 3.6.1.27
   H2O + Bactoprenyl diphosphate => Phosphate + 2 H+ + Undecaprenylphosphate  (cytosol)
   Genes: 1390373_._4_._peg_._27

3. UDPMurAc(oyl-L-Ala-D-gamma-Glu-L-Lys-D-Ala-D-Ala):undecaprenyl-phosphate phospho-N-acetylmuramoyl-pentapeptide-transferase, EC 2.7.8.13
   Undecaprenylphosphate + UDPMurAc(oyl-L-Ala-D-gamma-Glu-L-Lys-D-Ala-D-Ala) <=> UMP + MurAc(oyl-L-Ala-D-gamma-Glu-L-Lys-D-Ala-D-Ala)-diphospho- undecaprenol  (cytosol)
   Genes: 1390373_._4_._peg_._128 or 1390373_._4_._peg_._129

4. UDP-N-acetylmuramoyl-L-alanyl-gamma-D-glutamyl-meso-2,6-diaminopimeloyl-D-alanyl-D-alanine:undecaprenyl-phosphate phospho-N-acetylmuramoyl-pentapeptide-transferase, EC 2.7.8.13
   Undecaprenylphosphate + UDP-N-acetylmuramoyl-L-alanyl-D-glutamyl-6-carboxy-L-lysyl-D-alanyl- D-alanine <=> UMP + Undecaprenyl-diphospho-N-acetylmuramoyl-L-alanyl-D-glutamyl-meso-2-6-diaminopimeloyl-D-alanyl-D-alanine  (cytosol)
   Genes: 1390373_._4_._peg_._128 or 1390373_._4_._peg_._129

5. UDP-N-acetyl-D-glucosamine:undecaprenyl-diphospho-N-acetylmuramoyl-L-alanyl-gamma-D-glutamyl-meso-2,6-diaminopimeloyl-D-alanyl-D-alanine 4-beta-N-acetylglucosaminlytransferase, EC 2.4.1.227
   UDP-N-acetylglucosamine + Undecaprenyl-diphospho-N-acetylmuramoyl-L-alanyl-D-glutamyl-meso-2-6-diaminopimeloyl-D-alanyl-D-alanine <=> UDP + Undecaprenyl-diphospho-N-acetylmuramoyl--N-acetylglucosamine-L-ala-D-glu-meso-2-6-diaminopimeloyl-D-ala-D-ala  (cytosol)
   Genes: 1390373_._4_._peg_._131 or 1390373_._4_._peg_._132

6. UDP-N-acetyl-D-glucosamine:N-acetyl-alpha-D-muramyl(oyl-L-Ala-gamma-D-Glu-L-Lys-D-Ala-D-Ala)-diphosphoundecaprenol 4-beta-N-acetylglucosaminlytransferase, EC 2.4.1.227
   UDP-N-acetylglucosamine + MurAc(oyl-L-Ala-D-gamma-Glu-L-Lys-D-Ala-D-Ala)-diphospho- undecaprenol <=> UDP + Undecaprenyl-diphospho-N-acetylmuramoyl-(N-acetylglucosamine)-L-alanyl-gamma-D-glutamyl-L-lysyl-D-alanyl-D-alanine  (cytosol)
   Genes: 1390373_._4_._peg_._131 or 1390373_._4_._peg_._132

7. Undecaprenyl-diphospho-N-acetylmuramoyl-(N-acetylglucosamine)-L-alanyl-gamma-D-glutamyl-L-lysyl-D-alanyl-D-alanine:ammonia ligase (ADP-forming), EC 6.3.5.-
   ATP + NH3 + Undecaprenyl-diphospho-N-acetylmuramoyl-(N-acetylglucosamine)-L-alanyl-gamma-D-glutamyl-L-lysyl-D-alanyl-D-alanine => ADP + Phosphate + H+ + Undecaprenyl-diphospho-N-acetylmuramoyl-(N-acetylglucosamine)-L-alanyl-D-isoglutaminyl-L-lysyl-D-alanyl-D-alanine  (cytosol)
   Genes: 1390373_._4_._peg_._576

Genes: 1390373_._4_._peg_._131, 1390373_._4_._peg_._132, 1390373_._4_._peg_._128, 1390373_._4_._peg_._129, 1390373_._4_._peg_._587, 1390373_._4_._peg_._576, 1390373_._4_._peg_._27

Subsystem: Peptidoglycan biosynthesis